One subsystem of SRR9206346.asm1 (Gibbons-Lab/2021_microbiome_course_data), a genome-scale metabolic model of an organism or community that the file does not name: 4 reactions and 2 genes.
The model file names no subsystems; reactions are grouped by the subsystem or pathway that their identifiers have in BiGG, VMH, KEGG or MetaCyc, so a group may be only a fragment of its pathway.

1. Cadmium  Cd2  transport out via proton antiport  cytosolexternal
   Cadmium [cytosol] + H+ [periplasm] => Cadmium [extracellular space] + H+ [cytosol]
   Genes: k141_49_54

2. Cadmium  Cd2  transport out via proton antiport  periplasmexternal
   Cadmium [periplasm] + H+ [periplasm] => Cadmium [extracellular space] + H+ [cytosol]
   Genes: k141_49_54

3. Zinc  Zn2  transport out via proton antiport  cytosolexternal
   H+ [periplasm] + Zinc [cytosol] => H+ [cytosol] + Zinc [extracellular space]
   Genes: k141_38_4 or k141_49_54

4. Zinc  Zn2  transport out via proton antiport  periplasmexternal
   H+ [periplasm] + Zinc [periplasm] => H+ [cytosol] + Zinc [extracellular space]
   Genes: k141_38_4 or k141_49_54

Subsystem: Heavy Metal Tolerance